NAD metabolism in Streptococcus mitis 11 5
Subsystem of AGORA2 Streptococcus mitis 11 5, a genome-scale metabolic model of Streptococcus mitis 11 5, version 2.01. It holds 13 reactions and 15 genes.

- ATP + NAD+ => ADP + H+ + NADP+ in the cytosol. NAD Kinase (EC 2.7.1.23), encoded by D064_RS11355.
- dTTP + NAD+ => dTDP + H+ + NADP+ in the cytosol. NAD kinase (dTTP) (EC 2.7.1.23), encoded by D064_RS11355.
- ATP + H+ + NMN => NAD+ + Diphosphate in the cytosol. nicotinamide-nucleotide adenylyltransferase (EC 2.7.7.1, 2.7.7.18), encoded by D064_RS13755 or D064_RS13945.
- ADP + H+ + NMN => ATP + N-Ribosylnicotinamide in the cytosol. NMN phosphatase (EC 3.1.3.2), encoded by D064_RS13755 or D064_RS11505.
- phosphate + N-Ribosylnicotinamide <=> H+ + Nicotinamide + alpha-D-Ribose 1-phosphate in the cytosol. Purine-Nucleoside Phosphorylase (EC 2.4.2.-, 2.4.2.1), encoded by (D064_RS19860 or D064_RS19865) or D064_RS19860 or (WP_004258787.1 or deoD [WP_000022097.1]).
- H2O + Nicotinamide => Nicotinate + Ammonium in the cytosol. nicotinamidase (EC 3.5.1.19), encoded by D064_RS14525.
- H+ + Nicotinate + 5-Phospho-alpha-D-ribose 1-diphosphate => Nicotinate D-ribonucleotide + Diphosphate in the cytosol. NAPRTase (EC 2.4.2.11), encoded by D064_RS17385 or WP_004257178.1.
- ATP + H+ + Nicotinate D-ribonucleotide => Deamino-NAD+ + Diphosphate in the cytosol. Nicotinate-Nucleotide Adenylyltransferase (EC 2.7.7.1, 2.7.7.18), encoded by 1239792.3.574_4.peg.
- ATP + Deamino-NAD+ + Ammonium => AMP + H+ + NAD+ + Diphosphate in the cytosol. NAD synthase (nh3) (EC 6.3.1.5, 6.3.5.1), encoded by 1239792.3.1324.peg.
- ATP + Deamino-NAD+ + L-glutamine + H2O => AMP + L-glutamate + H+ + NAD+ + Diphosphate in the cytosol. NAD Synthase (Glutamine-Hydrolysing) (EC 6.3.5.1), encoded by WP_004258922.1.
- 5,6-Dimethylbenzimidazole + Nicotinate D-ribonucleotide => N1-(5-Phospho-alpha-D-ribosyl)-5,6-dimethylbenzimidazole + H+ + Nicotinate in the cytosol. Nicotinate-nucleotide dimethylbenzimidazole phosphoribosyltransferase (EC 2.4.2.21), no gene assigned.
- H+ + Nicotinate + alpha-D-Ribose 1-phosphate <=> Nicotinate D-ribonucleoside + phosphate in the cytosol. nucleotide phosphatase (EC 2.4.2.1), encoded by (D064_RS19865 or D064_RS19860) or (WP_004258787.1 or deoD [WP_000022097.1]).
- Hydrogen peroxide + H+ + NADH => 2 H2O + NAD+ in the cytosol. NADH peroxidase, encoded by D064_RS16905 or D064_RS16905.